# Lipoic acid metabolism - Enterococcus faecalis V583
KEGG pathway efa00785
Organism: Enterococcus faecalis V583 (Prokaryotes > Bacteria > Bacilli > Enterococcus)
The steps and any description are KEGG's general ones. This genome's genes are matched to them by orthology.
Class: Metabolism > Metabolism of cofactors and vitamins

Pyruvate oxidation, pyruvate => acetyl-CoA (module M00307, complete in this genome)
(1) Pyruvate + Thiamin diphosphate => 2-(alpha-Hydroxyethyl)thiamine diphosphate. Pyruvate + Thiamin diphosphate <=> 2-(alpha-Hydroxyethyl)thiamine diphosphate + CO2 (R00014, EC 1.2.4.1). Catalysed by pyruvate dehydrogenase E1 component subunit alpha: pdhA (EF1353); pyruvate dehydrogenase E1 component subunit beta: pdhB (EF1354).
(2) 2-(alpha-Hydroxyethyl)thiamine diphosphate + Enzyme N6-(lipoyl)lysine <=> [Dihydrolipoyllysine-residue acetyltransferase] S-acetyldihydrolipoyllysine + Thiamin diphosphate (R03270, EC 1.2.4.1). Catalysed by pyruvate dehydrogenase E1 component subunit alpha: pdhA; pyruvate dehydrogenase E1 component subunit beta: pdhB.
(3) [Dihydrolipoyllysine-residue acetyltransferase] S-acetyldihydrolipoyllysine => Acetyl-CoA + Enzyme N6-(dihydrolipoyl)lysine. Acetyl-CoA + Enzyme N6-(dihydrolipoyl)lysine <=> CoA + [Dihydrolipoyllysine-residue acetyltransferase] S-acetyldihydrolipoyllysine (R02569, EC 2.3.1.12). Catalysed by pyruvate dehydrogenase E2 component (dihydrolipoyllysine-residue acetyltransferase): aceF (EF1355).
- Alternative to steps 1-3: Pyruvate => Acetyl-CoA. Pyruvate + CoA + NAD+ <=> Acetyl-CoA + CO2 + NADH + H+ (R00209, EC 1.2.1.104). Catalysed by pyruvate dehydrogenase E1 component subunit alpha: pdhA; pyruvate dehydrogenase E1 component subunit beta: pdhB; dihydrolipoyl dehydrogenase: lpdA (EF1356), bkdD (EF1661); pyruvate dehydrogenase E2 component (dihydrolipoyllysine-residue acetyltransferase): aceF. Alternatively: 2 Reduced ferredoxin + Acetyl-CoA + CO2 + 2 H+ <=> 2 Oxidized ferredoxin + Pyruvate + CoA (R01196, EC 1.2.7.1). Catalysed by pyruvate-ferredoxin/flavodoxin oxidoreductase: EF2158, EF2559. Alternatively: Pyruvate + CoA + Oxidized flavodoxin <=> Acetyl-CoA + CO2 + Reduced flavodoxin (R10866, EC 1.2.8.1). Catalysed by pyruvate-ferredoxin/flavodoxin oxidoreductase: EF2158, EF2559.
(4) Enzyme N6-(dihydrolipoyl)lysine <=> Enzyme N6-(lipoyl)lysine. Enzyme N6-(dihydrolipoyl)lysine + NAD+ <=> Enzyme N6-(lipoyl)lysine + NADH + H+ (R07618, EC 1.8.1.4). Catalysed by dihydrolipoyl dehydrogenase: lpdA, bkdD.

Further reactions
- Dihydrolipoylprotein => Enzyme N6-(dihydrolipoyl)lysine. Dihydrolipoylprotein + Lipoyl-carrier protein E2 <=> Glycine cleavage system H + Enzyme N6-(dihydrolipoyl)lysine (R12432, EC 2.3.1.204). Catalysed by lipoyl-[GcvH]:protein N-lipoyltransferase: EF1144.
- Dihydrolipoylprotein <=> Lipoylprotein. Dihydrolipoylprotein + NAD+ <=> Lipoylprotein + NADH + H+ (R03815, EC 1.8.1.4). Catalysed by dihydrolipoyl dehydrogenase: lpdA, bkdD.
- Links Enzyme N6-(dihydrolipoyl)lysine + 2-Methylpropanoyl-CoA and [Dihydrolipoyllysine-residue (2-methylpropanoyl)transferase] S-(2-methylpropanoyl)dihydrolipoyllysine. 2-Methylpropanoyl-CoA + Enzyme N6-(dihydrolipoyl)lysine <=> CoA + [Dihydrolipoyllysine-residue (2-methylpropanoyl)transferase] S-(2-methylpropanoyl)dihydrolipoyllysine (R02662, EC 2.3.1.168). Catalysed by 2-oxoisovalerate dehydrogenase E2 component (dihydrolipoyl transacylase): bkdC (EF1658).
- Links Enzyme N6-(dihydrolipoyl)lysine + (S)-2-Methylbutanoyl-CoA and [Dihydrolipoyllysine-residue (2-methylpropanoyl)transferase] S-(2-methylbutanoyl)dihydrolipoyllysine. (S)-2-Methylbutanoyl-CoA + Enzyme N6-(dihydrolipoyl)lysine <=> CoA + [Dihydrolipoyllysine-residue (2-methylpropanoyl)transferase] S-(2-methylbutanoyl)dihydrolipoyllysine (R03174, EC 2.3.1.168). Catalysed by 2-oxoisovalerate dehydrogenase E2 component (dihydrolipoyl transacylase): bkdC.
- Links Enzyme N6-(dihydrolipoyl)lysine + 3-Methylbutanoyl-CoA and [Dihydrolipoyllysine-residue (2-methylpropanoyl)transferase] S-(3-methylbutanoyl)dihydrolipoyllysine. 3-Methylbutanoyl-CoA + Enzyme N6-(dihydrolipoyl)lysine <=> CoA + [Dihydrolipoyllysine-residue (2-methylpropanoyl)transferase] S-(3-methylbutanoyl)dihydrolipoyllysine (R04097, EC 2.3.1.168). Catalysed by 2-oxoisovalerate dehydrogenase E2 component (dihydrolipoyl transacylase): bkdC.
- Links Thiamin diphosphate + 3-Methyl-2-oxobutanoic acid and 2-Methyl-1-hydroxypropyl-ThPP. 3-Methyl-2-oxobutanoic acid + Thiamin diphosphate <=> 2-Methyl-1-hydroxypropyl-ThPP + CO2 (R07599, EC 1.2.4.4). Catalysed by 2-oxoisovalerate dehydrogenase E1 component subunit alpha: bkdA (EF1660); 2-oxoisovalerate dehydrogenase E1 component subunit beta: bkdB (EF1659).
- Links 2-Methyl-1-hydroxypropyl-ThPP + Enzyme N6-(lipoyl)lysine and Thiamin diphosphate + [Dihydrolipoyllysine-residue (2-methylpropanoyl)transferase] S-(2-methylpropanoyl)dihydrolipoyllysine. 2-Methyl-1-hydroxypropyl-ThPP + Enzyme N6-(lipoyl)lysine <=> [Dihydrolipoyllysine-residue (2-methylpropanoyl)transferase] S-(2-methylpropanoyl)dihydrolipoyllysine + Thiamin diphosphate (R07600, EC 1.2.4.4). Catalysed by 2-oxoisovalerate dehydrogenase E1 component subunit alpha: bkdA; 2-oxoisovalerate dehydrogenase E1 component subunit beta: bkdB.
- Links Thiamin diphosphate + 4-Methyl-2-oxopentanoate and 3-Methyl-1-hydroxybutyl-ThPP. 4-Methyl-2-oxopentanoate + Thiamin diphosphate <=> 3-Methyl-1-hydroxybutyl-ThPP + CO2 (R07601, EC 1.2.4.4). Catalysed by 2-oxoisovalerate dehydrogenase E1 component subunit alpha: bkdA; 2-oxoisovalerate dehydrogenase E1 component subunit beta: bkdB.
- Links 3-Methyl-1-hydroxybutyl-ThPP + Enzyme N6-(lipoyl)lysine and Thiamin diphosphate + [Dihydrolipoyllysine-residue (2-methylpropanoyl)transferase] S-(3-methylbutanoyl)dihydrolipoyllysine. 3-Methyl-1-hydroxybutyl-ThPP + Enzyme N6-(lipoyl)lysine <=> [Dihydrolipoyllysine-residue (2-methylpropanoyl)transferase] S-(3-methylbutanoyl)dihydrolipoyllysine + Thiamin diphosphate (R07602, EC 1.2.4.4). Catalysed by 2-oxoisovalerate dehydrogenase E1 component subunit alpha: bkdA; 2-oxoisovalerate dehydrogenase E1 component subunit beta: bkdB.
- Links Thiamin diphosphate + (S)-3-Methyl-2-oxopentanoic acid and 2-Methyl-1-hydroxybutyl-ThPP. (S)-3-Methyl-2-oxopentanoic acid + Thiamin diphosphate <=> 2-Methyl-1-hydroxybutyl-ThPP + CO2 (R07603, EC 1.2.4.4). Catalysed by 2-oxoisovalerate dehydrogenase E1 component subunit alpha: bkdA; 2-oxoisovalerate dehydrogenase E1 component subunit beta: bkdB.
- Links 2-Methyl-1-hydroxybutyl-ThPP + Enzyme N6-(lipoyl)lysine and Thiamin diphosphate + [Dihydrolipoyllysine-residue (2-methylpropanoyl)transferase] S-(2-methylbutanoyl)dihydrolipoyllysine. 2-Methyl-1-hydroxybutyl-ThPP + Enzyme N6-(lipoyl)lysine <=> [Dihydrolipoyllysine-residue (2-methylpropanoyl)transferase] S-(2-methylbutanoyl)dihydrolipoyllysine + Thiamin diphosphate (R07604, EC 1.2.4.4). Catalysed by 2-oxoisovalerate dehydrogenase E1 component subunit alpha: bkdA; 2-oxoisovalerate dehydrogenase E1 component subunit beta: bkdB.
- (R)-Lipoate => Lipoyl-AMP. ATP + (R)-Lipoate <=> Diphosphate + Lipoyl-AMP (R07770, EC 6.3.1.20). Catalysed by lipoate---protein ligase: lplA-1 (EF0650), lplA-2 (EF2741).
- Octanoic acid => [Lipoyl-carrier protein E2]-N6-octanoyl-L-lysine. ATP + Octanoic acid + Lipoyl-carrier protein E2 <=> [Lipoyl-carrier protein E2]-N6-octanoyl-L-lysine + AMP + Diphosphate (R12429, EC 6.3.1.20). Catalysed by lipoate---protein ligase: lplA-1, lplA-2.
- (R)-Lipoate => Lipoylprotein. ATP + (R)-Lipoate + Glycine cleavage system H <=> Lipoylprotein + AMP + Diphosphate (R12433, EC 6.3.1.20). Catalysed by lipoate---protein ligase: lplA-1, lplA-2.
- Dihydrolipoate => Dihydrolipoyl-AMP. ATP + Dihydrolipoate <=> Dihydrolipoyl-AMP + Diphosphate (R12434). Catalysed by lipoate---protein ligase: lplA-1, lplA-2.
- (R)-Lipoate => Enzyme N6-(lipoyl)lysine. ATP + (R)-Lipoate + Lipoyl-carrier protein E2 <=> Enzyme N6-(lipoyl)lysine + AMP + Diphosphate (R12449, EC 6.3.1.20). Catalysed by lipoate---protein ligase: lplA-1, lplA-2.

Other genes on the map
- EF2500: GcvH family protein [K02437]

Modules complete in this genome
- Pyruvate oxidation, pyruvate => acetyl-CoA (M00307)
